Galactose metabolism in an organism or community that the file does not name
Subsystem of salu_target_model_sco (kaist-sbml/gem), a genome-scale metabolic model of an organism or community that the file does not name. It holds 4 reactions and 1 gene.

- Lactose + Protein N(pi)-phospho-L-histidine ⇌ a [protein]-L-histidine + lactose 6-phosphate in the cytoplasm. protein-N(pi)-phosphohistidine:lactose 6-phosphotransferase, encoded by DC74_4790.
- galactitol + Protein N(pi)-phospho-L-histidine ⇌ galactitol 1-phosphate + a [protein]-L-histidine in the cytoplasm. protein-N(pi)-phosphohistidine:galactitol 1-phosphotransferase, encoded by DC74_4790.
- Protein N(pi)-phospho-L-histidine + D-galactosamine ⇌ D-galactosamine 6-phosphate + a [protein]-L-histidine in the cytoplasm. protein-N(pi)-phosphohistidine:D-galactosamine 6-phosphotransferase, encoded by DC74_4790.
- N-acetyl-D-galactosamine + Protein N(pi)-phospho-L-histidine ⇌ a [protein]-L-histidine + N-acetyl-D-galactosamine 6-phosphate in the cytoplasm. protein-N(pi)-phosphohistidine:N-acetyl-D-galactosamine 6-phosphotransferase, encoded by DC74_4790.